CoA synthesis in Lactobacillus plantarum subsp. plantarum ATCC 14917
Subsystem of AGORA 1.03 Lactobacillus plantarum subsp. plantarum ATCC 14917, a genome-scale metabolic model of Lactobacillus plantarum subsp. plantarum ATCC 14917. It holds 8 reactions and 8 genes.

reaction | equation | compartment | EC | gene rule | PMID
acyl-carrier protein synthase | apoprotein + CoA → acyl carrier protein + H+ + adenosine 3,5-bismonophosphate(4-) | cytosol | 2.7.8.7 | 525338.3.peg.379 | -
2 dehydropantoate 2 reductase | 2-Dehydropantoate + H+ + NADPH ⇌ NADP+ + (R)-Pantoate | cytosol | - | 525338.3.peg.258 or 525338.3.peg.747 or 525338.3.peg.989 | -
Pantothenate Kinase | ATP + (R)-Pantothenate → D-4-Phosphopantothenate + ADP + H+ | cytosol | 2.7.1.33 | 525338.3.peg.1469 | -
Phosphopantothenate-Cysteine Ligase | D-4-Phosphopantothenate + ATP + L-cysteine → N-((R)-4-Phosphopantothenoyl)-L-cysteine + AMP + H+ + Diphosphate | cytosol | 6.3.2, 6.3.2.5 | 525338.3.peg.2430 | -
Phosphopantothenoylcysteine Decarboxylase | N-((R)-4-Phosphopantothenoyl)-L-cysteine + H+ → CO2 + Pantetheine 4-phosphate | cytosol | 4.1.1.36 | 525338.3.peg.2430 | -
Phosphopantetheine Adenylyltransferase (Ec 2.7.7.3) | ATP + H+ + Pantetheine 4-phosphate → Dephospho-CoA + Diphosphate | cytosol | - | 525338.3.peg.1993 | -
Dephospho Coenzyme A Kinase | ATP + Dephospho-CoA → ADP + CoA + H+ | cytosol | 2.7.1.24 | 525338.3.peg.2522 | -
(R)-4-Phosphopantothenate:L-Cysteine Ligase Ec:6.3.2.5 | D-4-Phosphopantothenate + CTP + L-cysteine → N-((R)-4-Phosphopantothenoyl)-L-cysteine + CMP + H+ + Diphosphate | cytosol | - | 525338.3.peg.2430 | -

Genes: 525338.3.peg.379, 525338.3.peg.2522, 525338.3.peg.258, 525338.3.peg.747, 525338.3.peg.989, 525338.3.peg.1469, 525338.3.peg.2430, 525338.3.peg.1993